Retinol metabolism in Homo sapiens
Subsystem of blankName (saracardoso/Metabolic_Models), a genome-scale metabolic model of Homo sapiens. It holds 63 reactions and 99 genes.

- NADP+ + retinol → H+ + NADPH + retinal in the endoplasmic reticulum. MAR06632 (EC 1.1.1.300), encoded by RDH11 or DHRS9 or RDH8 or RDH10 or RDH12 or DHRS3. Closed in the default model.
- H2O + NAD+ + retinal → 2 H+ + NADH + retinoate in the endoplasmic reticulum. MAR06647 (EC 1.2.1.36), encoded by ALDH1A2 or ALDH1A1.
- H+ + NADPH + O2 + retinoate → 18-hydroxy-all-trans-retinoate + H2O + NADP+ in the endoplasmic reticulum. MAR06658 (EC 1.14.14.1), encoded by CYP3A43 or CYP2D6 or CYP3A5 or CYP2C18 or CYP2E1 or CYP2J2 or CYP19A1 or CYP1B1 or CYP2C9 or CYP2C8 or CYP1A1 or CYP1A2 or CYP4B1 or CYP2U1 or CYP3A4 or CYP3A7 or CYP2C19 or CYP2S1 or CYP4F11 or CYP4Z1 or CYP4F12 or CYP4X1 or CYP4F8 or CYP2B6 or CYP2F1 or CYP2A13 or CYP2A7 or CYP2A6. PMID 12091498, 10823918.
- H+ + NADPH + O2 + retinoate → 4-hydroxy-all-trans-retinoate + H2O + NADP+ in the endoplasmic reticulum. MAR06701 (EC 1.14.-.-), encoded by CYP26A1.
- 4-hydroxy-all-trans-retinoate + H+ + NADPH + O2 → 4-oxo-all-trans-retinoate + 2 H2O + NADP+ in the endoplasmic reticulum. MAR06703 (EC 1.14.-.-), encoded by CYP26B1.
- retinoate + UDP-glucuronate → retinoyl-glucuronide + UDP in the endoplasmic reticulum. MAR08713 (EC 2.4.1.17), encoded by UGT1A1 or UGT1A8 or UGT1A10.
- H+ + NADPH + O2 + retinal → 4-OH-retinal + H2O + NADP+ in the endoplasmic reticulum. MAR06649 (EC 1.14.14.1), encoded by CYP1A2. PMID 9647871.
- retinal → 9-cis-retinal in the endoplasmic reticulum. MAR06650, encoded by RBP2 or RBP1. PMID 9647871.
- 9-cis-retinal + H2O + NAD+ ⇌ 9-cis-retinoate + 2 H+ + NADH in the endoplasmic reticulum. MAR06652 (EC 1.2.1.36), encoded by ALDH1A2 or ALDH1A1. PMID 11007799, 11279029, 10559215.
- 9-cis-retinoate → retinoate in the endoplasmic reticulum. MAR06660, no gene assigned. PMID 9647871. Closed in the default model.
- 9-cis-retinoate + NADPH + O2 → 4-oxo-9-cis-retinoate + H+ + H2O + NADP+ in the endoplasmic reticulum. MAR06665 (EC 1.14.-.-), encoded by CYP26B1. PMID 12091498, 10823918.
- 4-oxo-9-cis-retinoate + UDP-glucuronate → 4-oxo-9-cis-retinoyl-beta-glucuronide + UDP in the endoplasmic reticulum. MAR06669 (EC 2.4.1.17), encoded by UGT2B10 or UGT2A3 or UGT2B28 or UGT3A1 or UGT2B4 or UGT1A6 or UGT3A2 or UGT2B7 or UGT2A1 or UGT2B15 or UGT2B17 or UGT2B11 or UGT1A5 or UGT1A9 or UGT1A1 or UGT1A8 or UGT1A10 or UGT1A3 or UGT1A7 or UGT1A4. PMID 8295481.
- 9-cis-retinal + H+ + NADPH + O2 → 4-OH-9-cis-retinal + H2O + NADP+ in the endoplasmic reticulum. MAR06654 (EC 1.14.14.1), encoded by CYP1A2. PMID 9647871.
- 4-OH-9-cis-retinal + H+ + NADPH + O2 → 4-oxo-9-cis-retinal + 2 H2O + NADP+ in the endoplasmic reticulum. MAR06656 (EC 1.14.14.1), encoded by CYP1A2.
- 13-cis-retinal ⇌ retinal in the endoplasmic reticulum. MAR06673, no gene assigned. PMID 9647871.
- NAD+ + retinol → H+ + NADH + retinal in the endoplasmic reticulum. MAR06633 (EC 1.1.1.1, 1.1.1.105), encoded by HSD17B6 or RDH5 or ADHFE1 or SDR16C5 or ADH6 or ADH1A or ADH7 or ADH1B or ADH5 or ADH4 or ADH1C.
- H2O + retinyl-ester → H+ + retinol + fatty acid pool in the cytosol. MAR06636 (EC 3.1.1.1, 3.1.1.3), encoded by PNPLA4 or LIPE or PNPLA3 or LIPG or AADAC or DAGLA or RBP4 or CES5A or DAGLB or LIPC or CEL or CES3 or CES2 or PNLIP or PNPLA2 or LIPF or PNLIPRP1 or CES1 or PNLIPRP3 or PNLIPRP2. Closed in the default model.
- NADP+ + retinol → H+ + NADPH + retinal in the cytosol. MAR06630 (EC 1.1.1.300), encoded by RDH11 or DHRS9 or RDH8 or RDH10 or RDH12 or DHRS3. Closed in the default model.
- H2O + NAD+ + retinal → 2 H+ + NADH + retinoate in the cytosol. MAR06646 (EC 1.2.1.36), encoded by ALDH1A2 or ALDH1A1. Closed in the default model.
- H+ + NADPH + O2 + retinoate → 18-hydroxy-all-trans-retinoate + H2O + NADP+ in the cytosol. MAR06657 (EC 1.14.14.1), encoded by CYP3A43 or CYP2D6 or CYP3A5 or CYP2C18 or CYP2E1 or CYP2J2 or CYP19A1 or CYP1B1 or CYP2C9 or CYP2C8 or CYP1A1 or CYP1A2 or CYP4B1 or CYP2U1 or CYP3A4 or CYP3A7 or CYP2C19 or CYP2S1 or CYP4F11 or CYP4Z1 or CYP4F12 or CYP4X1 or CYP4F8 or CYP2B6 or CYP2F1 or CYP2A13 or CYP2A7 or CYP2A6. PMID 12091498, 10823918.
- H+ + NADPH + O2 + retinoate → 4-hydroxy-all-trans-retinoate + H2O + NADP+ in the cytosol. MAR06700 (EC 1.14.-.-), encoded by CYP26A1.
- 4-hydroxy-all-trans-retinoate + H+ + NADPH + O2 → 4-oxo-all-trans-retinoate + 2 H2O + NADP+ in the cytosol. MAR06702 (EC 1.14.-.-), encoded by CYP26B1.
- 2 H+ + NADPH + retinoate ⇌ H2O + NADP+ + retinal in the cytosol. MAR08698, no gene assigned.
- H+ + NADPH + O2 + retinal → 4-OH-retinal + H2O + NADP+ in the cytosol. MAR06648 (EC 1.14.14.1), encoded by CYP1A2. PMID 9647871.
- retinal → 11-cis-retinal in the cytosol. MAR06651, encoded by RBP2 or RBP1.
- 11-cis-retinal + H+ + NADH → 11-cis-retinol + NAD+ in the cytosol. MAR06638 (EC 1.1.1.105), encoded by HSD17B6 or RDH5 or RDH16 or RLBP1 or DHRS4 or SDR16C5 or DHRS4L2 or RBP3. Closed in the default model.
- 11-cis-retinol ⇌ retinol in the cytosol. MAR08711, no gene assigned.
- NAD+ + retinol → H+ + NADH + retinal in the cytosol. MAR06631 (EC 1.1.1.1, 1.1.1.105), encoded by HSD17B6 or RDH5 or ADHFE1 or SDR16C5 or ADH6 or ADH1A or ADH7 or ADH1B or ADH5 or ADH4 or ADH1C. Closed in the default model.
- APE + H+ + H2O ⇌ PE-LD pool + retinal in the cytosol. MAR06690, no gene assigned.
- A2PE-H2 + H2O ⇌ APE + H+ + retinal in the cytosol. MAR06691, no gene assigned.
- NADPH + O2 + retinol → 4-oxoretinol + H+ + H2O + NADP+ in the cytosol. MAR06634 (EC 1.14.-.-), encoded by CYP26A1.
- H+ + NADPH + O2 + retinol → 4-hydroxyvitamin A1 + H2O + NADP+ in the cytosol. MAR06641 (EC 1.14.-.-), encoded by CYP26B1. PMID 9581846.
- retinol → 9-cis-retinol in the cytosol. MAR06643, encoded by RBP2 or RBP1.
- retinol → 13-cis-retinol in the cytosol. MAR06645, encoded by RBP2 or RBP1.
- 13-cis-retinal + H+ + NADH ⇌ 13-cis-retinol + NAD+ in the cytosol. MAR08710 (EC 1.1.1.315), encoded by RDH5.
- 11-cis-retinal + H+ + NADPH → 11-cis-retinol + NADP+ in the cytosol. MAR08709 (EC 1.1.1.105), encoded by HSD17B6 or RDH5 or RDH16 or RLBP1 or DHRS4 or SDR16C5 or DHRS4L2 or RBP3. Closed in the default model.
- H+ + NADPH + O2 + retinoate → 4-hydroxyretinoic acid + H2O + NADP+ in the cytosol. MAR08700, encoded by CYP2J2 or CYP2C9 or CYP2C8. Closed in the default model.
- H2O + retinyl-ester → 11-cis-retinol + H+ + fatty acid pool in the cytosol. MAR06637 (EC 3.1.1.64), encoded by RPE65. Closed in the default model.
- H+ + NADPH + O2 + retinol → 4-hydroxyvitamin A1 + H2O + NADP+ in the endoplasmic reticulum. MAR06642 (EC 1.14.-.-), encoded by CYP26B1. PMID 9581846.
- 9-cis-retinal + H+ + NADH → 9-cis-retinol + NAD+ in the cytosol. MAR06644 (EC 1.1.1.105), encoded by HSD17B6 or RDH5 or RDH16 or RLBP1 or DHRS4 or SDR16C5 or DHRS4L2 or RBP3. Closed in the default model.
- 9-cis-retinal + H+ + NADPH + O2 → 4-OH-9-cis-retinal + H2O + NADP+ in the cytosol. MAR06653 (EC 1.14.14.1), encoded by CYP1A2. PMID 9647871. Closed in the default model.
- 4-OH-9-cis-retinal + H+ + NADPH + O2 → 4-oxo-9-cis-retinal + 2 H2O + NADP+ in the cytosol. MAR06655 (EC 1.14.14.1), encoded by CYP1A2.
- 9-cis-retinoate → retinoate in the cytosol. MAR06659, no gene assigned. PMID 9647871. Closed in the default model.
- 9-cis-retinoate + NADPH + O2 → 4-oxo-9-cis-retinoate + H+ + H2O + NADP+ in the cytosol. MAR06664 (EC 1.14.-.-), encoded by CYP26B1. PMID 12091498, 10823918.
- 4-oxo-9-cis-retinoate + UDP-glucuronate ⇌ 4-oxo-9-cis-retinoyl-beta-glucuronide + UDP in the cytosol. MAR06668 (EC 2.4.1.17), encoded by UGT2B10 or UGT2A3 or UGT2B28 or UGT3A1 or UGT2B4 or UGT1A6 or UGT3A2 or UGT2B7 or UGT2A1 or UGT2B15 or UGT2B17 or UGT2B11 or UGT1A5 or UGT1A9 or UGT1A1 or UGT1A8 or UGT1A10 or UGT1A3 or UGT1A7 or UGT1A4. PMID 8295481.
- 13-cis-retinal → retinal in the cytosol. MAR06672, no gene assigned. PMID 9647871. Closed in the default model.
- 13-cis-retinal + H2O + NAD+ → 2 H+ + NADH + retinoate in the endoplasmic reticulum. MAR06674 (EC 1.2.1.36), encoded by ALDH1A2 or ALDH1A1. PMID 10559215. Closed in the default model.
- 13-cis-retinal + H2O + NAD+ ⇌ 13-cis-retinoate + 2 H+ + NADH in the cytosol. MAR06675 (EC 1.2.1.36), encoded by ALDH1A2 or ALDH1A1. PMID 10559215, 11007799.
- 13-cis-retinoate → retinoate in the cytosol. MAR06661, encoded by GSTM1. PMID 9647871. Closed in the default model.
- 13-cis-retinoate + UDP-glucuronate → 13-cis-retinoyl-glucuronide + UDP in the cytosol. MAR06679 (EC 2.4.1.17), encoded by UGT2B10 or UGT2A3 or UGT2B28 or UGT3A1 or UGT2B4 or UGT1A6 or UGT3A2 or UGT2B7 or UGT2A1 or UGT2B15 or UGT2B17 or UGT2B11 or UGT1A5 or UGT1A9 or UGT1A1 or UGT1A8 or UGT1A10 or UGT1A3 or UGT1A7 or UGT1A4. PMID 10702251.
- 13-cis-retinoate + H+ + NADPH + O2 → 5,8-epoxy-13-cis-retinoate + H2O + NADP+ in the cytosol. MAR06687 (EC 1.14.-.-), encoded by CYP26B1. PMID 11221542.
- 13-cis-retinal + H2O + NAD+ → 13-cis-retinoate + 2 H+ + NADH in the endoplasmic reticulum. MAR06676 (EC 1.2.1.36), encoded by ALDH1A2 or ALDH1A1. PMID 10559215, 11007799. Closed in the default model.
- 13-cis-retinoate → retinoate in the endoplasmic reticulum. MAR06662, no gene assigned. PMID 9647871. Closed in the default model.
- 13-cis-retinoate + UDP-glucuronate → 13-cis-retinoyl-beta-D-glucuronide + UDP in the endoplasmic reticulum. MAR06680 (EC 2.4.1.17), encoded by UGT2B10 or UGT2A3 or UGT2B28 or UGT3A1 or UGT2B4 or UGT1A6 or UGT3A2 or UGT2B7 or UGT2A1 or UGT2B15 or UGT2B17 or UGT2B11 or UGT1A5 or UGT1A9 or UGT1A1 or UGT1A8 or UGT1A10 or UGT1A3 or UGT1A7 or UGT1A4. PMID 10702251.
- 13-cis-retinoate + H+ + NADPH + O2 → 4-oxo-13-cis-retinoate + H2O + NADP+ in the endoplasmic reticulum. MAR06682 (EC 1.14.-.-), encoded by CYP26B1. PMID 12091498, 10823918.
- 13-cis-retinoate + UDP-glucuronate → 13-cis-retinoyl-glucuronide + UDP in the endoplasmic reticulum. MAR08717 (EC 2.4.1.17), encoded by UGT1A1 or UGT1A8 or UGT1A10. Closed in the default model.
- 13-cis-retinal + H+ + NADPH + O2 → 4-OH-13-cis-retinal + H2O + NADP+ in the cytosol. MAR06677 (EC 1.14.-.-), encoded by CYP26A1. PMID 9647871.
- 13-cis-retinal + H+ + NADPH + O2 → 4-OH-13-cis-retinal + H2O + NADP+ in the endoplasmic reticulum. MAR06678 (EC 1.14.-.-), encoded by CYP26A1. PMID 9647871.
- A2PE-H2 + FAD ⇌ A2PE + FADH2 in the cytosol. MAR06692, no gene assigned.
- A2PE + H2O ⇌ H+ + N-retinylidene-N-retinylethanolamine + phosphatidate-LD-PE pool in the cytosol. MAR06693, no gene assigned.
- beta-carotene + O2 → 2 retinal in the cytosol. MAR08697 (EC 3.1.6.14), encoded by BCO1.
- 13-cis-retinal + H2O + NADP+ → 13-cis-retinoate + 2 H+ + NADPH in the cytosol. MAR08699, no gene assigned. Closed in the default model.
- 9-cis-retinal → retinal in the cytosol. MAR08702, no gene assigned. Closed in the default model.